AGORA2 Burkholderia cenocepacia HI2424: Sulfur metabolism
Organism: Burkholderia cenocepacia HI2424
15 reactions and 50 genes.

- S-Alkyl-L-cysteine S-oxide ⇌ 2-aminoacrylic acid + Alkyl sulfenate in the cytosol. S-Alkyl-L-cysteine S-oxide alkyl-sulfenate-lyase, encoded by WP_011549713.1 or BCEN2424_RS08800.
- Menaquinol 8 + Phosphoadenosine phosphosulfate → 2 H+ + Menaquinone 8 + adenosine 3,5-bismonophosphate(4-) + Sulfite in the cytosol. Adenosine phosphosulfate reductase (Menaquinol) (EC 1.8.4.8), encoded by 331272.8.2523_12.peg.
- AMP + FAD + 2 H+ + Sulfite ⇌ 5-adenylyl sulfate(2-) + FADH2 in the cytosol. AMP,sulfite:(FAD) oxidoreductase (EC 1.8.99.2), encoded by BCEN2424_RS09790 and BCEN2424_RS09785. MetaNetX MNXR85785.
- 5 H+ + 3 NADPH + Sulfite → 3 H2O + Hydrogen sulfide + 3 NADP+ in the cytosol. sulfite reductase (NADPH2) (EC 1.8.1.2), encoded by 331272.8.2525_14.peg or 331272.8.4624_15.peg.
- 2 Reduced glutathione + thiosulfate(2-) ⇌ Oxidized glutathione + Hydrogen sulfide + Sulfite in the cytosol. Thiosulfate thiol sulfurtransferase, encoded by WP_041489633.1 or BCEN2424_RS17475 or BCEN2424_RS17030 or BCEN2424_RS29450 or WP_041489420.1. MetaNetX MNXR84885.
- 2 Aryl thiol + Hydroperoxide ⇌ H2O + alcohol + Oxidized thiol-containing reductant (R-S-S-R) in the cytosol. thiol-containing-reductant:hydroperoxide oxidoreductase, encoded by WP_011545172.1 or WP_011544591.1 or WP_011544995.1 or WP_011545433.1 or WP_011548797.1 or WP_011548833.1 or WP_011544504.1 or BCEN2424_RS02820 or WP_011547973.1 or WP_011548217.1 or WP_011549652.1.
- Acetoacetate + Coenzyme M + NADP+ ⇌ CO2 + NADPH + 2-(2-Oxopropylthio)ethanesulfonate in the cytosol. 2-mercaptoethanesulfonate,acetoacetate:NADP+ oxidoreductase, encoded by trxB.
- H2O + S-Methyl-3-phospho-1-thio-D-glycerate ⇌ H+ + S-Methyl-1-thio-D-glycerate + phosphate in the cytosol. S-Methyl-3-phospho-1-thio-D-glycerate phosphohydrolase, encoded by BCEN2424_RS02650.
- phosphate + Sulfoacetaldehyde → Acetyl phosphate + H+ + Sulfite in the cytosol. Sulfoacetaldehyde acetyltransferase (EC 2.3.3.15), encoded by BCEN2424_RS27270 or BCEN2424_RS29690 or WP_006480321.1.
- ATP + GTP + H2O + sulfate → 5-adenylyl sulfate(2-) + GDP + phosphate + Diphosphate in the cytosol. Sulfate adenyltransferase (EC 2.7.7.4), encoded by BCEN2424_RS12360 and BCEN2424_RS12355. MetaNetX MNXR69878.
- 2-Oxoglutarate + O2 + Taurine → Aminoacetaldehyde + CO2 + H+ + Sulfite + Succinate in the cytosol. Taurine dioxygenase (EC 1.14.11.17), encoded by BCEN2424_RS19920 or BCEN2424_RS19915 or BCEN2424_RS32550. MetaNetX MNXR69939.
- H2O + 2 H+ + thiocyanate ⇌ Carbonyl sulfide + Ammonium in the cytosol. thiocyanate aminohydrolase, encoded by BCEN2424_RS09705.
- Reduced FMN + O2 + Taurine → Aminoacetaldehyde + FMN + H2O + H+ + Sulfite in the cytosol. FMN-dependent monooxygenase taurine, encoded by BCEN2424_RS21085 or WP_011547821.1 or WP_011694572.1 or BCEN2424_RS17545 or BCEN2424_RS21940 or WP_011545310.1 or WP_011547666.1 or BCEN2424_RS07755. MetaNetX MNXR82821.
- H2O + Phosphoadenosine phosphosulfate + Reduced thioredoxin → AMP + 2 H+ + phosphate + Sulfite + Oxidized thioredoxin in the cytosol. AMP,sulfite:thioredoxin-disulfide oxidoreductase(adenosine-5-phosphosulfate-forming) (EC 1.8.4.10), encoded by BCEN2424_RS12365 and BCEN2424_RS12365. MetaNetX MNXR81713.
- H+ + NADPH + Oxidized thioredoxin ⇌ NADP+ + Reduced thioredoxin in the cytosol. Thioredoxin reductase (EC 1.8.1.9), encoded by BCEN2424_RS04815 or BCEN2424_RS31420 or WP_011546994.1 or WP_011694609.1 or BCEN2424_RS11670 or BCEN2424_RS25660 or BCEN2424_RS17735. MetaNetX MNXR84310.